A KEGG organism pathway
Organism: Streptococcus sp. KHUD_013
Derived from the reference map by orthology, which does not show that the pathway is active here.
Only part of this genome's gene assignments is listed here.

[Reactions]
- Sinigrin-6-phosphate => Allyl isothiocyanate. Sinigrin-6-phosphate + H2O <=> Allyl isothiocyanate + Sulfate + D-Glucose 6-phosphate (R13792, EC 3.2.1.86). Catalysed by 6-phospho-beta-glucosidase: ACOXXR_01615.

Name of this pathway: Glucosinolate biosynthesis - Streptococcus sp. KHUD_013
KEGG pathway stkk00966
Class: Metabolism > Biosynthesis of other secondary metabolites
